One subsystem of Path2Models BMID000000141053, a genome-scale metabolic model of Buchnera aphidicola subsp. Acyrthosiphon pisum (strain TLW03): 4 reactions and 4 genes.
The model assigns no subsystems; reactions are grouped by the KEGG pathway of their KEGG reaction, so a group may be only a fragment of its pathway. Arrows are two-way because the pipeline did not curate directions.

1. Hydrogen selenide:NADP+ oxidoreductase, EC 1.8.1.2, 1.8.1.9
   2 H(+) + 3 H2O + 3 NADP(+) + hydrogen selenide <-> 5 H(+) + selenous acid + 3 NADPH  (intracellular)
   Genes: CWQ_01675
   KEGG R03596

2. ATP:selenate adenylyltransferase, EC 2.7.7.4
   2 H(+) + selenic acid + ATP <-> 2 H(+) + diphosphate(3-) + adenosine 5'-phosphoselenate  (intracellular)
   Genes: CWQ_02255 or CWQ_02260
   KEGG R04929

3. 5-methyltetrahydropteroyltri-L-glutamate:L-selenohomocysteine Se-methyltransferase, EC 2.1.1.13, 2.1.1.14
   5 H(+) + L-selenomethionine + tetrahydropteroyltri-L-glutamate(4-) <-> 5 H(+) + selenohomocysteine + 5-methyltetrahydropteroyltri-L-glutamate(4-)  (intracellular)
   Genes: CWQ_00160
   KEGG R09365

4. methaneselenol:NADP+ oxidoreductase, EC 1.8.1.9
   2 H2O + 2 NADP(+) + methylselenol <-> 2 H(+) + Methylselenic acid + 2 NADPH  (intracellular)
   Genes: CWQ_01675
   KEGG R09372

Subsystem: Selenocompound metabolism